Galactose metabolism in an organism or community that the file does not name
Subsystem of JX_bin_13_pep (JianfengLiu1/Biohydrogen_GEMs_iMeta), a genome-scale metabolic model of an organism or community that the file does not name. It holds 4 reactions and 3 genes.
The model file names no subsystems; reactions are grouped by the subsystem or pathway that their identifiers have in BiGG, VMH, KEGG or MetaCyc, so a group may be only a fragment of its pathway.

1. Galactose-6-phosphate isomerase
   D-Galactose 6-phosphate <=> D-Tagatose 6-phosphate  (cytosol)
   Genes: JX_bin_13_GM000667

2. CT6PT
   CTP + D-Tagatose 6-phosphate => CDP + H+ + D-Tagatose 1,6-biphosphate  (cytosol)
   Genes: JX_bin_13_GM000574 or JX_bin_13_GM000955

3. UT6PT
   D-Tagatose 6-phosphate + UTP => H+ + D-Tagatose 1,6-biphosphate + UDP  (cytosol)
   Genes: JX_bin_13_GM000574 or JX_bin_13_GM000955

4. Galactose 1 phosphate uridylyltransferase, EC 2.7.7.10, 2.7.7.64
   Alpha-D-Galactose 1-phosphate + H+ + UTP <=> Diphosphate + UDPgalactose  (cytosol)